AGORA2 Escherichia coli EC1734: Vitamin B6 metabolism
Organism: Escherichia coli EC1734
15 reactions and 21 genes.

- D-Erythrose 4-phosphate + Water + Nicotinamide adenine dinucleotide <=> 4-Phospho-D-erythronate + 2 proton + Nicotinamide adenine dinucleotide - reduced in the cytosol. Erythrose 4-phosphate dehydrogenase (EC 1.2.1.72), encoded by (ECEC1734_RS16915 or ECEC1734_RS14230) or (WP_000218480.1 or ECEC1734_RS07440).
- 4-Phospho-D-erythronate + Nicotinamide adenine dinucleotide <=> proton + Nicotinamide adenine dinucleotide - reduced + 2-Oxo-3-hydroxy-4-phosphobutanoate in the cytosol. Erythronate 4-phosphate (4per) dehydrogenase (EC 1.1.1.290), encoded by 1005536.3.3204_3.peg.
- L-glutamate + 2-Oxo-3-hydroxy-4-phosphobutanoate <=> 2-Oxoglutarate + O-Phospho-4-hydroxy-L-threonine in the cytosol. O-Phospho-4-hydroxy-L-threonine:2-oxoglutarate aminotransferase (EC 2.6.1.52), encoded by 1005536.3.1119.peg.
- Water + O-Phospho-4-hydroxy-L-threonine => 4-Hydroxy-L-threonine + hydrogenphosphate in the cytosol. 4-Hydroxy-L-threonine synthase (EC 4.2.3.1), encoded by WP_000781063.1 or ECEC1734_RS24670.
- Nicotinamide adenine dinucleotide + O-Phospho-4-hydroxy-L-threonine <=> 2-Amino-3-oxo-4-phosphonooxybutyrate + proton + Nicotinamide adenine dinucleotide - reduced in the cytosol. NAD-dependent threonine 4-phosphate dehydrogenase (EC 1.1.1.262), encoded by 1005536.3.178_6.peg.
- 2-Amino-3-oxo-4-phosphonooxybutyrate + proton => 3-Amino-2-oxopropyl phosphate + Carbon dioxide in the cytosol. 4-hydroxythreonine-4-phosphate dehydrogenase (EC 1.1.1.262), encoded by ECEC1734_RS24425.
- 3-Amino-2-oxopropyl phosphate + 1-deoxy-D-xylulose 5-phosphate => 2 Water + proton + Pyridoxine 5-phosphate + hydrogenphosphate in the cytosol. pyridoxine 5-phosphate synthase (EC 2.6.99.2), encoded by 1005536.3.3530.peg.
- O2 + Pyridoxine 5-phosphate => Hydrogen peroxide + Pyridoxal 5-phosphate in the cytosol. Pyridoxine 5-Phosphate Oxidase (EC 1.4.3.5), encoded by 1005536.3.2280.peg.
- Water + Pyridoxal 5-phosphate => hydrogenphosphate + Pyridoxal in the cytosol. Pyridoxal 5-Phosphate Phosphatase (EC 3.1.3.74), encoded by 1005536.3.807_16.peg.
- ATP + Pyridoxal => ADP + proton + Pyridoxal 5-phosphate in the cytosol. Pyridoxal Kinase (EC 2.7.1.35), encoded by 1005536.3.2278_11.peg or 1005536.3.3383_11.peg.
- Nicotinamide adenine dinucleotide + Pyridoxine 5-phosphate => proton + Nicotinamide adenine dinucleotide - reduced + Pyridoxal 5-phosphate in the cytosol. pyridoxine 5-phosphate oxidase (anaerboic (EC 1.4.3.5), no gene assigned.
- Nicotinamide adenine dinucleotide + O-Phospho-4-hydroxy-L-threonine <=> 3-Amino-2-oxopropyl phosphate + Carbon dioxide + Nicotinamide adenine dinucleotide - reduced in the cytosol. 4-(phosphonooxy)threonine:NAD oxidoreductase, encoded by ECEC1734_RS24425.
- ATP + Pyridoxamine => ADP + proton + Pyridoxamine 5-phosphate in the cytosol. Pyridoxamine Kinase (EC 2.7.1.35), encoded by (ECEC1734_RS09910 or ECEC1734_RS14940 or WP_001302086.1) or (WP_000241671.1 or ECEC1734_RS24675).
- Water + O2 + Pyridoxamine 5-phosphate => Hydrogen peroxide + Ammonium + Pyridoxal 5-phosphate in the cytosol. Pyridoxamine 5-Phosphate Oxidase (EC 1.4.3.5), encoded by ECEC1734_RS14930.
- ATP + Pyridoxine => ADP + proton + Pyridoxine 5-phosphate in the cytosol. Pyridoxine Kinase (EC 2.7.1.35), encoded by (WP_001302086.1 or ECEC1734_RS09910 or ECEC1734_RS14940) or (WP_000241671.1 or ECEC1734_RS24675).